AGORA2 Pseudoalteromonas arctica A 37 1 2: Reactions with no subsystem
Organism: Pseudoalteromonas arctica A 37 1 2
1 reaction.

reaction | equation | compartment | EC | gene rule | PMID
bio1 | 0.0079397 10-Formyltetrahydrofolate + 0.0079397 2-Demethylmenaquinone 8 + 0.0079397 5-Methyltetrahydrofolate + 0.0079397 acyl carrier protein + 0.0018061 Peptidoglycan polymer (n subunits) + 0.0079397 Adenosylcobalamin + 0.26756 L-alanine + 0.0079397 S-Adenosyl-L-methionine + 0.1934 L-arginine + 0.14833 L-asparagine + 0.14833 L-aspartate + 41.2914 ATP + 0.0079397 calcium(2+) + 0.0079397 Chloride + 0.0085871 cardiolipin (tetraoctadecanoyl, n-C18:0) + 0.0085871 cardiolipin (14-methyl-hexadecanoyl, anteiso-C17) + 0.0085871 cardiolipin (15-methyl-hexadecanoyl, iso-C17) + 0.0079397 CoA + 0.0079397 Co2+ + 0.025039 core oligosaccharide lipid A + 0.026124 CTP + 0.0079397 Cu2+ + 0.056954 L-cysteine + 0.016341 dATP + 0.010535 dCTP + 0.010535 dGTP + DNA replication + 0.016341 dTTP + 0.0079397 FAD + 0.0079397 Fe2+ + 0.0079397 Fe3+ + 0.261 L-glutamine + 0.261 L-glutamate + 0.40933 Glycine + 0.0079397 Reduced glutathione + 0.042403 GTP + 41.257 H+ + 0.081948 L-histidine + 0.27043 L-isoleucine + 0.0079397 potassium + 0.02504 KDO(2)-lipid IV(A) with laurate + 0.34746 L-leucine + 0.3237 L-lysine + 0.1135 L-methionine + 0.0079397 magnesium + 0.0079397 Mn2+ + 0.0079397 Menaquinone 8 + 0.0079397 NAD+ + 0.0079397 NADP+ + 0.0085871 phosphatidylethanolamine (dioctadecanoyl, n-C18:0) + 0.0085871 Phosphatidylethanolamine (14-methyl-hexadecanoyl, anteiso-C17) + 0.0085871 Phosphatidylethanolamine (15-methyl-hexadecanoyl, iso-C17) + 0.0085871 Phosphatidylglycerol (dioctadecanoyl, n-C18:0) + 0.0085871 Phosphatidylglycerol (14-methyl-hexadecanoyl, anteiso-C17) + 0.0085871 Phosphatidylglycerol (15-methyl-hexadecanoyl, iso-C17) + 0.17619 L-phenylalanine + 0.0079397 Protoheme + 0.16103 L-proline + Protein biosynthesis + 0.0079397 Putrescine + 0.0079397 Pyridoxal 5-phosphate + 0.0079397 Ubiquinone-8 + 0.0079397 Riboflavin + RNA transcription + 0.21675 L-serine + 0.0079397 Siroheme + 0.0079397 sulfate + 0.0079397 Spermidine + 0.0079397 5,6,7,8-Tetrahydrofolate + 0.0079397 Thiamine diphosphate + 0.18684 L-threonine + 0.054496 L-tryptophan + 0.11104 L-tyrosine + 0.0018061 Undecaprenyl diphosphate + 0.028225 UTP + 0.30772 L-valine + 0.0079397 Zinc → 0.0072242 Peptidoglycan polymer (n-1 subunits) + 41.257 ADP + 0.0079397 apoprotein + Produced biomass + 0.0079397 Cobinamide + 0.0079397 5,6-Dimethylbenzimidazole + 45.354 H2O + 41.2491 phosphate + 0.1849 Diphosphate | cytoplasm | - | - | -